One subsystem of HOT1A3_3OrMore_gapfill_model_SEED_model (wosnat/HOT1A3-model), a genome-scale metabolic model of an organism or community that the file does not name: 10 reactions and 7 genes.
The model file names no subsystems; reactions are grouped by the subsystem or pathway that their identifiers have in BiGG, VMH, KEGG or MetaCyc, so a group may be only a fragment of its pathway.

reaction | equation | compartment | EC | gene rule | PMID
5-Dehydro-4-deoxy-D-glucuronate ketol-isomerase | 5-Dehydro-4-deoxy-D-glucuronate <-> 2,5-Diketo-3-deoxy-D-gluconate | cytosol_0 | 5.3.1.17 | ACZ81_RS11850 | -
2-Dehydro-3-deoxy-D-gluconate:NAD+ 5-oxidoreductase | NAD + 2-keto-3-deoxygluconate <-> NADH + H+ + 2,5-Diketo-3-deoxy-D-gluconate | cytosol_0 | 1.1.1.125, 1.1.1.127 | ACZ81_RS11845 | -
UTP:alpha-D-glucose-1-phosphate uridylyltransferase | UTP + Glucose-1-phosphate -> PPi + UDP-glucose | cytosol_0 | 2.7.7.9 | ACZ81_RS04730 | -
UDP glucose NAD plus 6 oxidoreductase | H2O + 2 NAD + UDP-glucose <-> 2 NADH + 3 H+ + UDPglucuronate | cytosol_0 | 1.1.1.22 | ACZ81_RS17035 | -
D Galacturonate aldose ketose isomerase | D-Galacturonate <-> D-Tagaturonate | cytosol_0 | 5.3.1.12 | ACZ81_RS11880 | -
D-Galacturonate aldose-ketose-isomerase | galacturonate <-> D-Tagaturonate | cytosol_0 | 5.3.1.12 | ACZ81_RS11880 | -
D altronate hydro lyase 2 dehydro 3 deoxy D gluconate forming | D-Altronate -> H2O + 2-keto-3-deoxygluconate | cytosol_0 | 4.2.1.7 | ACZ81_RS11875 | -
D-Mannonate:NAD+ 5-oxidoreductase | NAD + D-Mannonate <-> NADH + H+ + D-Fructuronate | cytosol_0 | 1.1.1.57 | ACZ81_RS11885 | -
D glucuronate aldose ketose isomerase | Glucuronate <-> D-Fructuronate | cytosol_0 | 5.3.1.12 | ACZ81_RS11880 | -
D-glucuronate aldose-ketose-isomerase | beta-D-Glucuronic acid <-> D-Fructuronate | cytosol_0 | 5.3.1.12 | ACZ81_RS11880 | -

Subsystem: Pentose and glucuronate interconversions